# Peroxisome - Leifsonia sp. ZF2019
KEGG pathway leiz04146
Organism: Leifsonia sp. ZF2019 (Prokaryotes > Bacteria > Actinomycetota > Leifsonia)
Genes are placed on KEGG's reference pathway by orthology. The organism may not use every step.
Only part of this genome's gene assignments is listed here.
Class: Cellular Processes > Transport and catabolism

Genes
  IT072_14465: long-chain fatty acid--CoA ligase [K01897; EC 6.2.1.3]
  nudC (IT072_08145): NAD+ diphosphatase [K03426; EC 3.6.1.22]
  IT072_04165: catalase [K03781; EC 1.11.1.6]
